One subsystem of Model Exported from COBRA Toolbox (muratakdogan06/Surrogate-guided-MOBO-for-PHB-production), a genome-scale metabolic model of an organism or community that the file does not name: 186 reactions and 167 genes.

1. choline dehydrogenase, EC 1.1.1.1
   NADP+ + Choline -> H+ + NADPH + Betainealdehyde  (cytosol)
   Genes: COBRAProtein518 [BMD_5094]

2. thiamine biosynthesis protein ThiC, EC 4.1.99.17
   H2O + Aminoimidazoleribotide -> H+ + 0.5 O2 + Orthophosphate + Glycolaldehyde + 4-Amino-5-hydroxymethyl-2-methylpyrimidine  (cytosol)
   Genes: COBRAProtein519 [BMD_0450]

3. hydroxymethylpyrimidine/phosphomethylpyrimidine kinase, EC 2.7.1.49
   ATP + 4-Amino-5-hydroxymethyl-2-methylpyrimidine -> H+ + ADP + 4-Amino-2-methyl-5-phosphomethylpyrimidine  (cytosol)
   Genes: COBRAProtein520 [BMD_0556]

4. hydroxymethylpyrimidine/phosphomethylpyrimidine kinase, EC 2.7.4.7
   ATP + 4-Amino-2-methyl-5-phosphomethylpyrimidine -> ADP + 2-Methyl-4-amino-5-hydroxymethylpyrimidinediphosphate  (cytosol)
   Genes: COBRAProtein520 [BMD_0556]

5. thiamine-phosphate pyrophosphorylase, EC 2.5.1.3
   H+ + 2-Methyl-4-amino-5-hydroxymethylpyrimidinediphosphate + 4-Methyl-5-(2-phosphoethyl)-thiazole -> Diphosphate + Thiaminmonophosphate  (cytosol)
   Genes: COBRAProtein522 [BMD_2116]

6. thiamin monophosphate phosphohydrolase, EC 3.1.3.1, 3.1.3.100
   H2O + Thiaminmonophosphate -> Orthophosphate + Thiamine  (cytosol)
   Genes: COBRAProtein528 [BMD_1205] or COBRAProtein529 [BMD_1496] or COBRAProtein527 [BMD_4221]

7. thiaminase (transcriptional activator TenA), EC 3.5.99.2
   H2O + Thiamine -> H+ + 4-Amino-5-hydroxymethyl-2-methylpyrimidine + 5-(2-Hydroxyethyl)-4-methylthiazole  (cytosol)
   Genes: COBRAProtein524 [BMD_2097] or COBRAProtein523 [BMD_0885]

8. hydroxyethylthiazole kinase, EC 2.7.1.50
   ATP + 5-(2-Hydroxyethyl)-4-methylthiazole -> H+ + ADP + 4-Methyl-5-(2-phosphoethyl)-thiazole  (cytosol)
   Genes: COBRAProtein521 [BMD_2115]

9. thiamine pyrophosphokinase, EC 2.7.6.2
   ATP + Thiamine -> H+ + AMP + Thiamindiphosphate  (cytosol)
   Genes: COBRAProtein526 [BMD_4219]

10. adenylate kinase, EC 2.7.4.3
   ADP + Thiamindiphosphate -> AMP + Thiamintriphosphate  (cytosol)
   Genes: COBRAProtein525 [BMD_0155]

11. thiamine pyrophosphokinase, EC 2.7.6.2
   ATP + Thiamindiphosphate -> ADP + Thiamintriphosphate  (cytosol)
   Genes: COBRAProtein526 [BMD_4219]

12. thiamin diphosphate phosphohydrolase, EC 3.6.1.0
   H2O + Thiamindiphosphate -> H+ + Orthophosphate + Thiaminmonophosphate  (cytosol)
   Genes: COBRAProtein527 [BMD_4221]

13. thiamine phosphate synthase, EC 2.5.1.3
   2-Methyl-4-amino-5-hydroxymethylpyrimidinediphosphate + 2-(2-Carboxy-4-methylthiazol-5-yl)ethylphosphate -> Diphosphate + CO2 + Thiaminmonophosphate  (cytosol)
   Genes: COBRAProtein522 [BMD_2116]

14. glycine oxidase, EC 1.4.3.19
   Glycine -> 3 H+ + Iminoglycine  (cytosol)
   Genes: COBRAProtein206 [BMD_0552]

15. GTP cyclohydrolase II, EC 3.5.4.25
   3 H2O + GTP -> 2 H+ + Diphosphate + Formate + 2,5-Diamino-6-(5-phospho-D-ribosylamino)pyrimidin-4(3H)-one  (cytosol)
   Genes: COBRAProtein531 [BMD_1918] or COBRAProtein530 [BMD_1278]

16. diaminohydroxyphosphoribosylaminopyrimidine deaminase, EC 3.5.4.26
   H2O + H+ + 2,5-Diamino-6-(5-phospho-D-ribosylamino)pyrimidin-4(3H)-one -> Ammonia + 5-Amino-6-(5-phosphoribosylamino)uracil  (cytosol)
   Genes: COBRAProtein532 [BMD_1919]

17. 5-amino-6-(5-phosphoribosylamino)uracil reductase, EC 1.1.1.193
   H+ + NADPH + 5-Amino-6-(5-phosphoribosylamino)uracil -> NADP+ + 5-Amino-6-(5-phosphoribitylamino)uracil  (cytosol)
   Genes: COBRAProtein532 [BMD_1919]

18. cca; tRNA nucleotidyltransferase (CCA-adding enzyme), EC 3.1.3.0
   H2O + 5-Amino-6-(5-phosphoribitylamino)uracil -> Orthophosphate + 4-(1-D-Ribitylamino)-5-amino-2,6-dihydroxypyrimidine  (cytosol)

19. 6,7-dimethyl-8-ribityllumazine synthase, EC 2.5.1.78
   4-(1-D-Ribitylamino)-5-amino-2,6-dihydroxypyrimidine + 3,4-Dihydroxy-2-butanone4-phosphate -> 2 H2O + H+ + Orthophosphate + 6,7-Dimethyl-8-(D-ribityl)lumazine  (cytosol)
   Genes: COBRAProtein533 [BMD_1279]

20. riboflavin synthase alpha chain, EC 2.5.1.9
   2 H+ + 2 6,7-Dimethyl-8-(D-ribityl)lumazine -> 4-(1-D-Ribitylamino)-5-amino-2,6-dihydroxypyrimidine + Riboflavin  (cytosol)
   Genes: COBRAProtein534 [BMD_1277]

21. riboflavin kinase / FMN adenylyltransferase, EC 2.7.1.26
   ATP + Riboflavin -> H+ + ADP + FMN  (cytosol)
   Genes: COBRAProtein536 [BMD_4134] or COBRAProtein535 [BMD_3586]

22. FMN reductase, EC 1.5.1.38, 1.5.1.39
   H+ + NADPH + FMN -> NADP+ + FMNH2  (cytosol)
   Genes: COBRAProtein538 [BMD_4700] or COBRAProtein537 [BMD_2995]

23. 5,6-dimethylbenzimidazole synthase, EC 1.13.11.79
   2 H2O + H+ + 1.5 O2 + FMNH2 -> 2 D-Erythrose4-phosphate + 2 nitrogen + Dimethylbenzimidazole  (cytosol)
   Genes: COBRAProtein539 [BMD_0969]

24. nicotinate-nucleotide-dimethylbenzimidazole phosphoribosyltransferase, EC 2.4.2.21
   Dimethylbenzimidazole + NicotinateD-ribonucleotide -> H+ + Nicotinate + alpha-ribazole5-phosphate  (cytosol)
   Genes: COBRAProtein640 [BMD_3069]

25. nicotinate phosphoribosyltransferase, EC 2.4.2.11
   H+ + 5-Phospho-alpha-D-ribose1-diphosphate + Nicotinate -> Diphosphate + NicotinateD-ribonucleotide  (cytosol)
   Genes: COBRAProtein552 [BMD_2161] or COBRAProtein551 [BMD_1222]

26. nicotinate-nucleotide adenylyltransferase (nadD), EC 2.7.7.18
   H+ + ATP + NicotinateD-ribonucleotide -> Diphosphate + Deamino-NAD+  (cytosol)
   Genes: COBRAProtein542 [BMD_2162] or COBRAProtein543 [BMD_4568]

27. NAD+ synthase (nadE), EC 6.3.1.5
   Ammonia + ATP + Deamino-NAD+ -> NAD+ + H+ + AMP + Diphosphate  (cytosol)
   Genes: COBRAProtein545 [BMD_2163] or COBRAProtein544 [BMD_1223]

28. 5-nucleotidase, EC 3.1.3.5
   H2O + NicotinateD-ribonucleotide -> Orthophosphate + NicotinateD-ribonucleoside  (cytosol)
   Genes: COBRAProtein548 [BMD_2688]

29. purine-nucleoside phosphorylase, EC 2.4.2.1
   H+ + D-Ribose1-phosphate + Nicotinate <-> Orthophosphate + NicotinateD-ribonucleoside  (cytosol)
   Genes: COBRAProtein550 [BMD_4381] or COBRAProtein549 [BMD_4010]

30. alpha-ribazole 5-phosphate phosphatase, EC 3.1.3.73
   H2O + alpha-ribazole5-phosphate -> Orthophosphate + alpha-Ribazole  (cytosol)
   Genes: COBRAProtein641 [BMD_1955]
   Evidence: PMID 9660189, 12195810

31. adenosylcobalamin (5'-phosphate) synthase, EC 2.7.8.26
   adenosine-GDP-cobinamide + alpha-Ribazole -> H+ + Cobamidecoenzyme + GMP  (cytosol)
   Genes: COBRAProtein642 [BMD_1954]

32. cob(II)yrinic acid a,c-diamide reductase, EC 1.16.8.1
   FMNH2 + 2 Cob(II)yrinatea,cdiamide -> FMN + 2 Cob(I)yrinatea,cdiamide  (cytosol)

33. cob(I)alamin adenosyltransferase, EC 2.5.1.17
   ATP + Cob(I)yrinatea,cdiamide -> Triphosphate + Adenosylcobyrinatea,cdiamide  (cytosol)
   Genes: COBRAProtein635 [BMD_2594] or COBRAProtein634 [BMD_1957]

34. adenosylcobyric acid synthase, EC 6.3.5.10
   4 H2O + 4 ATP + 4 L-Glutamine + Adenosylcobyrinatea,cdiamide -> 4 H+ + 4 L-Glutamate + 4 ADP + 4 Orthophosphate + Adenosylcobyrinatehexaamide  (cytosol)
   Genes: COBRAProtein636 [BMD_2964]

35. adenosylcobyric acid:(R)-1-aminopropan-2-ol ligase (ADP-forming), EC 6.3.1.10
   ATP + Adenosylcobyrinatehexaamide + (R)-1-aminopropan-2-ol -> H+ + ADP + Orthophosphate + Adenosylcobinamide  (cytosol)
   Genes: COBRAProtein637 [BMD_1951]

36. adenosylcobinamide kinase, EC 2.7.1.156
   GTP + Adenosylcobinamide -> H+ + Adenosylcobinamidephosphate + GDP  (cytosol)
   Genes: COBRAProtein638 [BMD_1953]

37. adenosylcobinamide kinase, EC 2.7.7.62
   H+ + GTP + Adenosylcobinamidephosphate -> Diphosphate + adenosine-GDP-cobinamide  (cytosol)
   Genes: COBRAProtein638 [BMD_1953]
   Evidence: PMID 12408752, 18588505

38. adenosylcobinamide kinase, EC 2.7.1.156
   ATP + Adenosylcobinamide -> H+ + ADP + Adenosylcobinamidephosphate  (cytosol)
   Genes: COBRAProtein638 [BMD_1953]

39. adenosylcobyric acid:(R)-1-aminopropan-2-yl phosphate ligase, EC 6.3.1.10
   ATP + Adenosylcobyrinatehexaamide + D-1-Aminopropan-2-olO-phosphate -> H+ + ADP + Orthophosphate + Adenosylcobinamidephosphate  (cytosol)
   Genes: COBRAProtein637 [BMD_1951]

40. dihydrofolate synthase / folylpolyglutamate synthase, EC 6.3.2.12, 6.3.2.17
   ATP + L-Glutamate + Dihydropteroate -> H+ + ADP + Orthophosphate + Dihydrofolate  (cytosol)
   Genes: COBRAProtein594 [BMD_4662]

41. dihydrofolate reductase, EC 1.5.1.3
   NADP+ + Dihydrofolate <-> H+ + NADPH + Folate  (cytosol)
   Genes: COBRAProtein595 [BMD_4044]

42. dihydrofolate reductase, EC 1.5.1.3
   H+ + NADPH + Dihydrofolate <-> NADP+ + Tetrahydrofolate  (cytosol)
   Genes: COBRAProtein595 [BMD_4044]

43. folylpolyglutamate synthase, EC 6.3.2.17
   2 H+ + ATP + L-Glutamate + Tetrahydrofolate -> ADP + Orthophosphate + Tetrahydrofolyl-[Glu](2)  (cytosol)
   Genes: COBRAProtein594 [BMD_4662]

44. folylpolyglutamate synthase, EC 6.3.2.17
   ATP + L-Glutamate + Tetrahydrofolyl-[Glu](2) <-> ADP + Orthophosphate + Tetrahydrofolyl-[Glu](3)  (cytosol)
   Genes: COBRAProtein594 [BMD_4662]

45. Formate:tetrahydrofolate ligase (ADP-forming), EC 6.3.4.3
   ATP + Tetrahydrofolate + Formate -> ADP + Orthophosphate + 10-Formyltetrahydrofolate  (cytosol)
   Genes: COBRAProtein599 [BMD_1938]

46. methylenetetrahydrofolate dehydrogenase (NADP+) / methenyltetrahydrofolate cyclohydrolase, EC 3.5.4.9
   H+ + 10-Formyltetrahydrofolate <-> H2O + 5,10-Methenyltetrahydrofolate  (cytosol)
   Genes: COBRAProtein600 [BMD_2060]

47. phosphoribosylglycinamide formyltransferase 1, EC 2.1.2.2
   H2O + 5-Phosphoribosylglycinamide + 5,10-Methenyltetrahydrofolate -> 2 H+ + Tetrahydrofolate + 5-Phosphoribosyl-N-formylglycinamide  (cytosol)
   Genes: COBRAProtein596 [BMD_0280]

48. aminomethyltransferase, EC 2.1.2.10
   H2O + 5,10-Methenyltetrahydrofolate -> H+ + 5-Formyltetrahydrofolate  (cytosol)
   Genes: COBRAProtein56 [BMD_4471]

49. 5-formyltetrahydrofolate cyclo-ligase, EC 6.3.3.2
   ATP + 5-Formyltetrahydrofolate -> ADP + Orthophosphate + 5,10-Methenyltetrahydrofolate  (cytosol)
   Genes: COBRAProtein598 [BMD_4492]

50. methylenetetrahydrofolate dehydrogenase (NADP+) / methenyltetrahydrofolate cyclohydrolase, EC 1.5.1.5
   NADPH + 5,10-Methenyltetrahydrofolate <-> NADP+ + 5,10-Methylenetetrahydrofolate  (cytosol)
   Genes: COBRAProtein600 [BMD_2060]

51. 3-methyl-2-oxobutanoate hydroxymethyltransferase, EC 2.1.2.11
   H2O + 5,10-Methylenetetrahydrofolate + 3-Methyl-2-oxobutanoicacid -> Tetrahydrofolate + 2-Dehydropantoate  (cytosol)
   Genes: COBRAProtein554 [BMD_1371]

52. 2-dehydropantoate 2-reductase (panE, apbA), EC 1.1.1.169
   H+ + NADPH + 2-Dehydropantoate -> NADP+ + (R)-Pantoate  (cytosol)
   Genes: COBRAProtein557 [BMD_4274] or COBRAProtein555 [BMD_1962] or COBRAProtein556 [BMD_3607]

53. pantoate-beta-alanine ligase, EC 6.3.2.1
   ATP + beta-Alanine + (R)-Pantoate -> H+ + AMP + Diphosphate + Pantothenate  (cytosol)
   Genes: COBRAProtein559 [BMD_1372]

54. type III pantothenate kinase, EC 2.7.1.33
   ATP + Pantothenate -> H+ + ADP + D-4-Phosphopantothenate  (cytosol)
   Genes: COBRAProtein560 [BMD_0090]

55. phosphopantothenoylcysteine decarboxylase / phosphopantothenate-cysteine ligase, EC 6.3.2.5
   L-Cysteine + CTP + D-4-Phosphopantothenate -> H+ + Diphosphate + CMP + (R)-4-Phosphopantothenoyl-L-cysteine  (cytosol)
   Genes: COBRAProtein561 [BMD_4229]

56. phosphopantothenoylcysteine decarboxylase / phosphopantothenate-cysteine ligase, EC 4.1.1.36
   H+ + (R)-4-Phosphopantothenoyl-L-cysteine -> CO2 + Pantetheine4-phosphate  (cytosol)
   Genes: COBRAProtein561 [BMD_4229]

57. ATP:pantetheine-4'-phosphate adenylyltransferase, EC 2.7.7.3
   H+ + ATP + Pantetheine4-phosphate -> Diphosphate + Dephospho-CoA  (cytosol)
   Genes: COBRAProtein562 [BMD_4287]

58. dephospho-CoA kinase (coaE), EC 2.7.1.24
   ATP + Dephospho-CoA -> H+ + CoA + ADP  (cytosol)
   Genes: COBRAProtein563 [BMD_4747]

59. phosphopantothenoylcysteine decarboxylase / phosphopantothenate-cysteine ligase, EC 6.3.2.5
   ATP + L-Cysteine + D-4-Phosphopantothenate -> H+ + AMP + Diphosphate + (R)-4-Phosphopantothenoyl-L-cysteine  (cytosol)
   Genes: COBRAProtein561 [BMD_4229]

60. thymidylate synthase, EC 2.1.1.45
   5,10-Methylenetetrahydrofolate + dUMP <-> Dihydrofolate + dTMP  (cytosol)
   Genes: COBRAProtein597 [BMD_4045]

61. 5,10-methylenetetrahydrofolate reductase, EC 1.5.1.20
   H+ + NADPH + 5,10-Methylenetetrahydrofolate -> NADP+ + 5-Methyltetrahydrofolate  (cytosol)
   Genes: COBRAProtein73 [BMD_1274]

62. 5-methyltetrahydrofolate-homocysteine methyltransferase, EC 2.1.1.13
   L-Homocysteine + 5-Methyltetrahydrofolate -> Tetrahydrofolate + L-Methionine  (cytosol)
   Genes: COBRAProtein230 [BMD_1273]

63. lipoic acid synthetase, EC 2.8.1.8
   2 S-Adenosyl-L-methionine + octanoyl-[acyl-carrierprotein] + 2 Sulfurdonor <-> 4 H+ + 2 L-Methionine + 2 5-Deoxyadenosine + Lipoyl-[acp]  (cytosol)
   Genes: COBRAProtein583 [BMD_4971]

64. 5,10-methylenetetrahydrofolate reductase, EC 1.5.1.20
   NADH + H+ + 5,10-Methylenetetrahydrofolate -> NAD+ + 5-Methyltetrahydrofolate  (cytosol)
   Genes: COBRAProtein73 [BMD_1274]

65. methionyl-tRNA formyltransferase, EC 2.1.2.9
   L-Methionyl-tRNA(Met) + 10-Formyltetrahydrofolate -> Tetrahydrofolate + N-Formylmethionyl-tRNA  (cytosol)
   Genes: COBRAProtein1059 [BMD_4226]

66. nondiscriminating glutamyl-tRNA synthetase, EC 6.1.1.24
   ATP + L-Glutamate + tRNA(Glu) -> AMP + Diphosphate + L-Glutamyl-tRNA(Glu)  (cytosol)
   Genes: COBRAProtein601 [BMD_0111]

67. glutamyl-tRNA reductase, EC 1.2.1.70
   H+ + NADPH + L-Glutamyl-tRNA(Glu) -> NADP+ + tRNA(Glu) + (S)-4-Amino-5-oxopentanoate  (cytosol)
   Genes: COBRAProtein602 [BMD_4672]

68. glutamate-1-semialdehyde 2,1-aminomutase, EC 5.4.3.8
   (S)-4-Amino-5-oxopentanoate -> 5-Aminolevulinate  (cytosol)
   Genes: COBRAProtein604 [BMD_4667] or COBRAProtein603 [BMD_0411]

69. 5-Aminolevulinate hydro-lyase(adding 5-aminolevulinate|porphobilinogen synthase, EC 4.2.1.24
   2 5-Aminolevulinate -> 2 H2O + H+ + Porphobilinogen  (cytosol)
   Genes: COBRAProtein605 [BMD_4668]

70. hydroxymethylbilane synthase, EC 2.5.1.61
   H2O + 4 Porphobilinogen -> 4 Ammonia + Hydroxymethylbilane  (cytosol)
   Genes: COBRAProtein606 [BMD_4670]

71. spontaneous
   8 H+ + Hydroxymethylbilane -> H2O + uroporphyrinogenI  (cytosol)

72. uroporphyrinogen decarboxylase, EC 4.1.1.37
   uroporphyrinogenI -> 4 H+ + 4 CO2 + coproporphyrinogenI  (cytosol)
   Genes: COBRAProtein607 [BMD_0601]

73. uroporphyrinogen-III synthase, EC 4.2.1.75
   Hydroxymethylbilane -> H2O + UroporphyrinogenIII  (cytosol)
   Genes: COBRAProtein609 [BMD_4669] or COBRAProtein608 [BMD_2461]

74. uroporphyrinogen decarboxylase, EC 4.1.1.37
   4 H+ + UroporphyrinogenIII -> 4 CO2 + CoproporphyrinogenIII  (cytosol)
   Genes: COBRAProtein607 [BMD_0601]

75. oxygen-independent coproporphyrinogen III oxidase, EC 1.3.3.3
   2 S-Adenosyl-L-methionine + CoproporphyrinogenIII -> 2 CO2 + 2 L-Methionine + 2 5-Deoxyadenosine + ProtoporphyrinogenIX  (cytosol)
   Genes: COBRAProtein610 [BMD_0573]

76. oxygen-dependent protoporphyrinogen oxidase, EC 1.3.3.4
   3 O2 + 2 ProtoporphyrinogenIX -> 6 H2O + 2 Protoporphyrin  (cytosol)
   Genes: COBRAProtein612 [BMD_3961] or COBRAProtein611 [BMD_0603]

77. ferrochelatase, EC 4.99.1.1
   Protoporphyrin + Fe2+ -> 2 H+ + Heme  (cytosol)
   Genes: COBRAProtein615 [BMD_0602]

78. protoheme IX farnesyltransferase, EC 2.5.1.141
   H2O + Heme + trans,trans-Farnesyldiphosphate <-> Diphosphate + HemeO  (cytosol)
   Genes: COBRAProtein617 [BMD_2042] or COBRAProtein616 [BMD_1352]

79. Heme A synthase
   H2O + HemeO -> 4 H+ + HemeA  (cytosol)
   Genes: COBRAProtein619 [BMD_1867] or COBRAProtein618 [BMD_1351]

80. coproporphyrinogen III oxidase (coproporphyrin-forming), EC 1.3.3.15
   3 O2 + CoproporphyrinogenIII -> 3 H2O2 + CoproporphyrinIII  (cytosol)
   Genes: COBRAProtein611 [BMD_0603] or COBRAProtein1055 [BMD_3691]

81. coproporphyrin ferrochelatase, EC 4.99.1.9
   Fe2+ + CoproporphyrinIII -> 2 H+ + Fe-coproporphyrinIII  (cytosol)
   Genes: COBRAProtein615 [BMD_0602]

82. uroporphyrinogen methyltransferase, EC 2.1.1.107
   2 S-Adenosyl-L-methionine + UroporphyrinogenIII -> H+ + 2 S-Adenosyl-L-homocysteine + Precorrin2  (cytosol)
   Genes: COBRAProtein622 [BMD_4914] or COBRAProtein621 [BMD_2596] or COBRAProtein620 [BMD_1142]

83. S-Adenosyl-L-methionine:uroporphyrin-III C-methyltransferase, EC 1.3.1.76
   NAD+ + Precorrin2 -> NADH + 2 H+ + sirohydrochlorin  (cytosol)
   Genes: COBRAProtein623 [BMD_4912]

84. sirohydrochlorin cobalt-lyase (cbiX), EC 4.99.1.3
   sirohydrochlorin + Co2+ -> 2 H+ + Cobalt-sirohydrochlorin  (cytosol)
   Genes: COBRAProtein624 [BMD_2605]

85. S-adenosyl-L-methionine:cobalt-factor-II C20-methyltransferase (cbiL), EC 2.1.1.151
   S-Adenosyl-L-methionine + Cobalt-sirohydrochlorin -> H+ + S-Adenosyl-L-homocysteine + Cobalt-factorIII  (cytosol)
   Genes: COBRAProtein625 [BMD_2600]

86. Cobalt-precorrin-2 C(20)-methyltransferase
   3 H+ + Cobalt-factorIII <-> Cobalt-precorrin3  (cytosol)

87. precorrin-3B C17-methyltransferase (cbiH), EC 2.1.1.131
   H+ + S-Adenosyl-L-methionine + Cobalt-precorrin3 -> S-Adenosyl-L-homocysteine + Cobalt-precorrin4  (cytosol)

88. cobalt-precorrin-4 methyltransferase (cbiF), EC 2.1.1.271
   S-Adenosyl-L-methionine + Cobalt-precorrin4 -> 3 H+ + S-Adenosyl-L-homocysteine + Cobalt-precorrin5A  (cytosol)
   Genes: COBRAProtein626 [BMD_2599]

89. cobalt-precorrin 5A hydrolase (cbiG), EC 3.7.1.12
   H2O + Cobalt-precorrin5A -> Acetaldehyde + Cobalt-precorrin5B  (cytosol)
   Genes: COBRAProtein627 [BMD_2598]

90. cobalt-precorrin-5B (C1)-methyltransferase (cbiD), EC 2.1.1.195
   S-Adenosyl-L-methionine + Cobalt-precorrin5B -> H+ + S-Adenosyl-L-homocysteine + Cobalt-precorrin6  (cytosol)
   Genes: COBRAProtein628 [BMD_2602]

91. precorrin-6A reductase (cbiJ), EC 1.3.1.106
   H+ + NADPH + Cobalt-precorrin6 -> NADP+ + Cobalt-dihydro-precorrin6  (cytosol)
   Genes: COBRAProtein629 [BMD_2604]

92. precorrin-6Y C5,15-methyltransferase (cbiE), EC 2.1.1.196
   S-Adenosyl-L-methionine + Cobalt-dihydro-precorrin6 -> H+ + S-Adenosyl-L-homocysteine + Cobalt-precorrin7  (cytosol)

93. cobalt-precorrin-7 (C15)-methyltransferase (cbiT), EC 2.1.1.189
   S-Adenosyl-L-methionine + Cobalt-precorrin7 -> CO2 + S-Adenosyl-L-homocysteine + Cobalt-precorrin8  (cytosol)

94. precorrin-8X methylmutase (cbiC), EC 5.4.99.60
   Cobalt-precorrin8 -> Cobyrinate  (cytosol)
   Genes: COBRAProtein630 [BMD_2603]

95. cobyrinic acid a,c-diamide synthase (cbia), EC 6.3.5.11
   2 H2O + 2 ATP + 2 L-Glutamine + Cobyrinate -> 2 H+ + 2 L-Glutamate + 2 ADP + 2 Orthophosphate + Cob(II)yrinatea,cdiamide  (cytosol)
   Genes: COBRAProtein631 [BMD_2597]

96. malonyl-CoA O-methyltransferase, EC 2.1.1.197
   S-Adenosyl-L-methionine + Malonyl-[ACP] <-> S-Adenosyl-L-homocysteine + Malonyl-[acyl-carrierprotein]methylester  (cytosol)
   Genes: COBRAProtein564 [BMD_3695]

97. beta-ketoacyl-[acyl-carrier-protein] synthase II, EC 2.3.1.179
   Malonyl-[ACP] + Malonyl-[acyl-carrierprotein]methylester -> CO2 + Acyl-carrierprotein + 3-Ketoglutaryl-[acp]methylester  (cytosol)
   Genes: COBRAProtein565 [BMD_0697]
   Evidence: PMID 6766130, 6802846

98. 3-oxoacyl-[acyl-carrier-protein] reductase, EC 1.1.1.100
   H+ + NADPH + 3-Ketoglutaryl-[acp]methylester -> NADP+ + 3-Hydroxyglutaryl-[acp]methylester  (cytosol)
   Genes: COBRAProtein566 [BMD_0641] or COBRAProtein567 [BMD_1253] or COBRAProtein568 [BMD_1290] or COBRAProtein569 [BMD_1639] or COBRAProtein570 [BMD_1976] or COBRAProtein571 [BMD_2704] or COBRAProtein572 [BMD_3454] or COBRAProtein573 [BMD_3714] or COBRAProtein574 [BMD_4112] or COBRAProtein575 [BMD_4208]

99. 3-hydroxyacyl-[acyl-carrier-protein] dehydratase, EC 4.2.1.59
   3-Hydroxyglutaryl-[acp]methylester -> H2O + Enoylglutaryl-[acp]methylester  (cytosol)
   Genes: COBRAProtein576 [BMD_5123]

100. enoyl-[acyl-carrier-protein] reductase (NADPH, Si-specific), EC 1.3.1.10
   H+ + NADPH + Enoylglutaryl-[acp]methylester -> NADP+ + Glutaryl-[acyl-carrierprotein]methylester  (cytosol)
   Genes: COBRAProtein577 [BMD_3353]

101. beta-ketoacyl-[acyl-carrier-protein] synthase II, EC 2.3.1.179
   Malonyl-[ACP] + Glutaryl-[acyl-carrierprotein]methylester -> CO2 + Acyl-carrierprotein + 3-Ketopimeloyl-[acp]methylester  (cytosol)
   Genes: COBRAProtein565 [BMD_0697]

102. 3-oxoacyl-[acyl-carrier-protein] reductase, EC 1.1.1.100
   H+ + NADPH + 3-Ketopimeloyl-[acp]methylester -> NADP+ + 3-Hydroxypimeloyl-[acp]methylester  (cytosol)
   Genes: COBRAProtein566 [BMD_0641] or COBRAProtein567 [BMD_1253] or COBRAProtein568 [BMD_1290] or COBRAProtein569 [BMD_1639] or COBRAProtein570 [BMD_1976] or COBRAProtein571 [BMD_2704] or COBRAProtein572 [BMD_3454] or COBRAProtein573 [BMD_3714] or COBRAProtein574 [BMD_4112] or COBRAProtein575 [BMD_4208]

103. 3-hydroxyacyl-[acyl-carrier-protein] dehydratase, EC 4.2.1.59
   3-Hydroxypimeloyl-[acp]methylester -> H2O + Enoylpimeloyl-[acp]methylester  (cytosol)
   Genes: COBRAProtein576 [BMD_5123]

104. enoyl-[acyl-carrier-protein] reductase (NADPH, Si-specific), EC 1.3.1.10
   H+ + NADPH + Enoylpimeloyl-[acp]methylester -> NADP+ + Pimeloyl-[acyl-carrierprotein]methylester  (cytosol)
   Genes: COBRAProtein577 [BMD_3353]

105. pimelyl-[acyl-carrier protein] methyl ester esterase, EC 3.1.1.85
   H2O + Pimeloyl-[acyl-carrierprotein]methylester <-> Pimeloyl-[acyl-carrierprotein] + methanol  (cytosol)
   Genes: COBRAProtein578 [BMD_3694]

106. 8-amino-7-oxononanoate synthase, EC 2.3.1.47
   L-Alanine + Pimeloyl-[acyl-carrierprotein] -> CO2 + Acyl-carrierprotein + 8-Amino-7-oxononanoate  (cytosol)
   Genes: COBRAProtein579 [BMD_3693]

107. adenosylmethionine-8-amino-7-oxononanoate transaminase, EC 2.6.1.62
   S-Adenosyl-L-methionine + 8-Amino-7-oxononanoate <-> S-Adenosyl-4-methylthio-2-oxobutanoate + 7,8-Diaminononanoate  (cytosol)
   Genes: COBRAProtein580 [BMD_0830]

108. dethiobiotin synthetase, EC 6.3.3.3
   ATP + CO2 + 7,8-Diaminononanoate -> 3 H+ + ADP + Orthophosphate + Dethiobiotin  (cytosol)
   Genes: COBRAProtein581 [BMD_0829]

109. biotin synthetase, EC 2.8.1.6
   S-Adenosyl-L-methionine + Dethiobiotin + Sulfur -> H+ + L-Methionine + Biotin + 5-Deoxyadenosine  (cytosol)
   Genes: COBRAProtein582 [BMD_0460]

110. biotin---[biotin carboxyl-carrier protein] ligase, EC 6.3.4.15
   ATP + Biotin -> Diphosphate + Biotinyl-5'-AMP  (cytosol)
   Genes: COBRAProtein1084 [BMD_1370]

111. sirohydrochlorin ferrochelatase, EC 4.99.1.4
   Fe2+ + sirohydrochlorin <-> 2 H+ + Siroheme  (cytosol)
   Genes: COBRAProtein652 [BMD_4913] and COBRAProtein623 [BMD_4912]

112. S-Adenosyl-L-methionine:precorrin-4 C20-methyltransferase (cboI), EC 2.1.1.130
   S-Adenosyl-L-methionine + Precorrin2 -> H+ + S-Adenosyl-L-homocysteine + precorrin3A  (cytosol)
   Genes: COBRAProtein625 [BMD_2600]

113. precorrin-3B synthase (cobG), EC 1.14.13.83
   NADH + H+ + O2 + precorrin3A -> NAD+ + H2O + Precorrin3B  (cytosol)

114. S-Adenosyl-L-methionine:precorrin-3B C17-methyltransferase (cobJ), EC 2.1.1.272
   S-Adenosyl-L-methionine + Precorrin3B -> 2 H+ + S-Adenosyl-L-homocysteine + Precorrin4  (cytosol)
   Genes: COBRAProtein632 [BMD_2606]

115. S-adenosyl-L-methionine:precorrin-4 C11 methyltransferase, EC 2.1.1.133
   S-Adenosyl-L-methionine + Precorrin4 -> H+ + S-Adenosyl-L-homocysteine + precorrin5  (cytosol)
   Genes: COBRAProtein626 [BMD_2599]
   Evidence: PMID 12195810, 6420390

116. precorrin-6x synthase (cobF), EC 2.1.1.152
   H2O + S-Adenosyl-L-methionine + precorrin5 -> 2 H+ + Acetate + S-Adenosyl-L-homocysteine + Precorrin6X  (cytosol)

117. precorrin-6Y:NADP+ oxidoreductase (cboK), EC 1.3.1.54
   2 H+ + NADPH + Precorrin6X -> NADP+ + Precorrin6Y  (cytosol)
   Genes: COBRAProtein629 [BMD_2604]

118. S-Adenosyl-L-methionine:1-precorrin-6Y C5,15-methyltransferase (cboL), EC 2.1.1.132
   2 S-Adenosyl-L-methionine + Precorrin6Y -> 2 H+ + CO2 + 2 S-Adenosyl-L-homocysteine + Precorrin8X  (cytosol)
   Genes: COBRAProtein633 [BMD_2601]

119. Precorrin 8X 11,12-methylmutase (cboH), EC 5.4.99.61
   H+ + Precorrin8X -> Hydrogenobyrinate  (cytosol)
   Genes: COBRAProtein630 [BMD_2603]

120. Cobyrinic acid A,C-diamide synthase (cboB), EC 6.3.5.9
   2 H2O + 2 ATP + 2 L-Glutamine + Hydrogenobyrinate -> 2 H+ + 2 L-Glutamate + 2 ADP + 2 Orthophosphate + Hydrogenobyrinatea,cdiamide  (cytosol)
   Genes: COBRAProtein631 [BMD_2597]

121. colbalt chelatase(complex) (conNST), EC 6.6.1.2
   H2O + ATP + Co2+ + Hydrogenobyrinatea,cdiamide -> 3 H+ + ADP + Orthophosphate + Cob(II)yrinatea,cdiamide  (cytosol)

122. riboflavin kinase / FMN adenylyltransferase, EC 2.7.7.2
   H+ + ATP + FMN -> Diphosphate + FAD  (cytosol)
   Genes: COBRAProtein536 [BMD_4134] or COBRAProtein535 [BMD_3586]

123. FMN reductase [NAD(P)H], EC 1.5.1.39
   NADH + H+ + FMN -> NAD+ + FMNH2  (cytosol)
   Genes: COBRAProtein1057 [BMD_3058]

124. GTP cyclohydrolase II (ribA), EC 4.1.99.12
   D-Ribulose5-phosphate -> H+ + Formate + 3,4-Dihydroxy-2-butanone4-phosphate  (cytosol)
   Genes: COBRAProtein530 [BMD_1278]

125. L-aspartate oxidase, EC 1.4.3.16
   L-Aspartate + O2 -> H+ + H2O2 + Iminoaspartate  (cytosol)
   Genes: COBRAProtein11 [BMD_4638]

126. quinolinate synthase, EC 2.5.1.72
   Dihydroxyacetonephosphate + Iminoaspartate -> 2 H2O + Orthophosphate + Pyridine-2,3-dicarboxylate  (cytosol)
   Genes: COBRAProtein540 [BMD_4636]

127. nicotinate-nucleotide pyrophosphorylase (carboxylating), EC 2.4.2.19
   2 H+ + 5-Phospho-alpha-D-ribose1-diphosphate + Pyridine-2,3-dicarboxylate -> Diphosphate + CO2 + NicotinateD-ribonucleotide  (cytosol)
   Genes: COBRAProtein541 [BMD_4637]

128. NAD+ kinase, EC 2.7.1.23
   NAD+ + ATP -> H+ + NADP+ + ADP  (cytosol)
   Genes: COBRAProtein547 [BMD_4786] or COBRAProtein546 [BMD_0730]

129. ATP:nicotinamide-nucleotide adenylyltransferase, EC 2.7.7.18
   H+ + ATP + NicotinamideD-ribonucleotide <-> NAD+ + Diphosphate  (cytosol)
   Genes: COBRAProtein542 [BMD_2162] or COBRAProtein543 [BMD_4568]

130. nicotinamide ribonucleotide phosphohydrolase, EC 3.1.3.5
   H2O + NicotinamideD-ribonucleotide -> Orthophosphate + N-Ribosylnicotinamide  (cytosol)
   Genes: COBRAProtein548 [BMD_2688]

131. purine-nucleoside phosphorylase, EC 2.4.2.1
   Orthophosphate + N-Ribosylnicotinamide <-> H+ + D-Ribose1-phosphate + Nicotinamide  (cytosol)
   Genes: COBRAProtein550 [BMD_4381] or COBRAProtein549 [BMD_4010]

132. nicotinamide amidohydrolase, EC 3.5.1.19
   H2O + Nicotinamide -> Ammonia + Nicotinate  (cytosol)

133. purine nucleosidase, EC 3.2.2.1
   H2O + N-Ribosylnicotinamide -> H+ + D-Ribose + Nicotinamide  (cytosol)
   Genes: COBRAProtein553 [BMD_0544]

134. ketol-acid reductoisomerase, EC 1.1.1.86
   H+ + NADPH + (S)-2-Acetolactate <-> NADP+ + (R)-2,3-Dihydroxy-3-methylbutanoate  (cytosol)
   Genes: COBRAProtein103 [BMD_4684]

135. dihydroxy-acid dehydratase II, EC 4.2.1.9
   (R)-2,3-Dihydroxy-3-methylbutanoate -> H2O + 3-Methyl-2-oxobutanoicacid  (cytosol)
   Genes: COBRAProtein104 [BMD_2497]

136. glutamate decarboxylase (gadB)/aspartate 1-decarboxylase (panD), EC 4.1.1.15, 4.1.1.11
   H+ + L-Aspartate -> CO2 + beta-Alanine  (cytosol)
   Genes: COBRAProtein12 [BMD_2444] or COBRAProtein558 [BMD_1373]

137. pantetheine kinase, EC 2.7.1.33
   ATP + Pantetheine -> H+ + ADP + Pantetheine4-phosphate  (cytosol)
   Genes: COBRAProtein560 [BMD_0090]

138. 8-amino-7-oxononanoate synthase, EC 2.3.1.47
   L-Alanine + H+ + Pimeloyl-CoA -> CO2 + CoA + 8-Amino-7-oxononanoate  (cytosol)
   Genes: COBRAProtein579 [BMD_3693]

139. GTP cyclohydrolase I, EC 3.5.4.16
   H2O + H+ + GTP -> Formamidopyrimidinenucleosidetriphosphate  (cytosol)
   Genes: COBRAProtein585 [BMD_4319] or COBRAProtein584 [BMD_1089]

140. GTP cyclohydrolase I, EC 3.5.4.16
   H2O + Formamidopyrimidinenucleosidetriphosphate -> 2 H+ + Formate + 2,5-Diaminopyrimidinenucleosidetriphosphate  (cytosol)
   Genes: COBRAProtein585 [BMD_4319] or COBRAProtein584 [BMD_1089]

141. GTP cyclohydrolase I, EC 3.5.4.16
   2,5-Diaminopyrimidinenucleosidetriphosphate -> 2,5-Diamino-6-(5-triphosphoryl-3,4-trihydroxy-2-oxopentyl)-amino-4-oxopyrimidine  (cytosol)
   Genes: COBRAProtein585 [BMD_4319] or COBRAProtein584 [BMD_1089]

142. GTP cyclohydrolase I, EC 3.5.4.16
   2,5-Diamino-6-(5-triphosphoryl-3,4-trihydroxy-2-oxopentyl)-amino-4-oxopyrimidine -> H2O + 2-Amino-4-hydroxy-6-(erythro-1,2,3-trihydroxypropyl)dihydropteridinetriphosphate  (cytosol)
   Genes: COBRAProtein585 [BMD_4319] or COBRAProtein584 [BMD_1089]

143. 2-amino-4-hydroxy-6-(erythro-1,2,3-trihydroxypropyl) dihydropteridine triphosphate lyase, EC 4.2.3.12
   2-Amino-4-hydroxy-6-(erythro-1,2,3-trihydroxypropyl)dihydropteridinetriphosphate -> Triphosphate + 6-Pyruvoyltetrahydropterin  (cytosol)
   Genes: COBRAProtein586 [BMD_1256]

144. alkaline phosphatase D (phoD), EC 3.1.3.1
   3 H2O + 2-Amino-4-hydroxy-6-(erythro-1,2,3-trihydroxypropyl)dihydropteridinetriphosphate -> 2 H+ + 3 Orthophosphate + 7,8-Dihydroneopterin  (cytosol)
   Genes: COBRAProtein587 [BMD_5082] or COBRAProtein528 [BMD_1205]

145. dihydroneopterin aldolase, EC 4.1.2.25
   7,8-Dihydroneopterin -> Glycolaldehyde + 2-Amino-4-hydroxy-6-hydroxymethyl-7,8-dihydropteridine  (cytosol)
   Genes: COBRAProtein588 [BMD_0096]

146. ATP:2-amino-4-hydroxy-6-hydroxymethyl-7,8-dihydropteridine, EC 2.7.6.3
   ATP + 2-Amino-4-hydroxy-6-hydroxymethyl-7,8-dihydropteridine -> H+ + AMP + 2-Amino-7,8-dihydro-4-hydroxy-6-(diphosphooxymethyl)pteridine  (cytosol)
   Genes: COBRAProtein589 [BMD_0097]

147. dihydropteroate synthase, EC 2.5.1.15
   2-Amino-7,8-dihydro-4-hydroxy-6-(diphosphooxymethyl)pteridine + 4-Aminobenzoate -> Diphosphate + Dihydropteroate  (cytosol)
   Genes: COBRAProtein593 [BMD_0823]

148. dihydropteroate synthase (folP), EC 2.5.1.15
   2-Amino-4-hydroxy-6-hydroxymethyl-7,8-dihydropteridine + 4-Aminobenzoate -> H2O + Dihydropteroate  (cytosol)
   Genes: COBRAProtein593 [BMD_0823]

149. 7,8-dihydroneopterin oxygenase, EC 1.13.11.81
   O2 + 7,8-Dihydroneopterin -> Formate + Glycolaldehyde + 7,8-Dihydroxanthopterin  (cytosol)
   Genes: COBRAProtein588 [BMD_0096]

150. 7,8-dihydroneopterin epimerase, EC 5.1.99.8
   7,8-Dihydroneopterin <-> 7,8-Dihydromonapterin  (cytosol)
   Genes: COBRAProtein588 [BMD_0096]

151. 6-carboxytetrahydropterin synthase, EC 4.1.2.50
   H2O + 2-Amino-4-hydroxy-6-(erythro-1,2,3-trihydroxypropyl)dihydropteridinetriphosphate -> Acetaldehyde + Triphosphate + 6-Carboxy-5,6,7,8-tetrahydropterin  (cytosol)
   Genes: COBRAProtein586 [BMD_1256]

152. 7-carboxy-7-deazaguanine synthase, EC 4.3.99.3
   6-Carboxy-5,6,7,8-tetrahydropterin -> Ammonia + 7-Carboxy-7-carbaguanine  (cytosol)
   Genes: COBRAProtein1075 [BMD_1257]

153. 7-cyano-7-deazaguanine synthase, EC 6.3.4.20
   Ammonia + ATP + 7-Carboxy-7-carbaguanine -> H2O + ADP + Orthophosphate + 7-Cyano-7-carbaguanine  (cytosol)
   Genes: COBRAProtein1085 [BMD_1255]

154. preQ1 synthase, EC 1.7.1.13
   2 H+ + 2 NADPH + 7-Cyano-7-carbaguanine -> 2 NADP+ + 7-Aminomethyl-7-carbaguanine  (cytosol)
   Genes: COBRAProtein1058 [BMD_1258]

155. alkaline phosphatase D, EC 3.1.3.1
   H2O + Dihydroxyacetonephosphate -> Orthophosphate + Glycerone  (cytosol)
   Genes: COBRAProtein587 [BMD_5082] or COBRAProtein528 [BMD_1205] or COBRAProtein529 [BMD_1496]

156. para-aminobenzoate synthetase, EC 2.6.1.85
   L-Glutamine + Chorismate -> L-Glutamate + 4-Amino-4-deoxychorismate  (cytosol)
   Genes: COBRAProtein591 [BMD_0094] and COBRAProtein590 [BMD_0093]

157. 4-amino-4-deoxychorismate pyruvate-lyase, EC 4.1.3.38
   4-Amino-4-deoxychorismate -> Pyruvate + H+ + 4-Aminobenzoate  (cytosol)
   Genes: COBRAProtein592 [BMD_0095]

158. ferritin, EC 1.16.3.1
   4 H+ + O2 + 4 Fe2+ -> 2 H2O + 4 Fe3+  (cytosol)
   Genes: COBRAProtein613 [BMD_1538] or COBRAProtein614 [BMD_4554]

159. cob(I)yrinic acid a,c-diamide adenosyltransferase, EC 2.5.1.17
   H+ + ATP + cobinamide -> Triphosphate + Adenosylcobinamide  (cytosol)
   Genes: COBRAProtein635 [BMD_2594] or COBRAProtein634 [BMD_1957]

160. ATP:L-threonine O-phosphotransferase, EC 2.7.1.177
   ATP + L-Threonine -> H+ + ADP + L-ThreonineO-3-phosphate  (cytosol)
   Evidence: PMID 12196147, 9742225, 12408752, 12917443

161. L-threonine-O-3-phosphate carboxy-lyase, EC 4.1.1.81
   H+ + L-ThreonineO-3-phosphate <-> CO2 + D-1-Aminopropan-2-olO-phosphate  (cytosol)
   Genes: COBRAProtein639 [BMD_1952]

162. chorismate hydroxymutase, EC 5.4.4.2
   Chorismate <-> Isochorismate  (cytosol)
   Genes: COBRAProtein643 [BMD_4878]

163. 2-succinyl-5-enolpyruvyl-6-hydroxy-3-cyclohexene-1-carboxylate synthase, EC 2.2.1.9
   H+ + 2-Oxoglutarate + Isochorismate -> CO2 + 2-Succinyl-5-enolpyruvyl-6-hydroxy-3-cyclohexene-1-carboxylate  (cytosol)
   Genes: COBRAProtein644 [BMD_4877]

164. 2-succinyl-6-hydroxy-2,4-cyclohexadiene-1-carboxylate synthase, EC 4.2.99.20
   2-Succinyl-5-enolpyruvyl-6-hydroxy-3-cyclohexene-1-carboxylate -> Pyruvate + (1R,6R)-6-Hydroxy-2-succinylcyclohexa-2,4-diene-1-carboxylate  (cytosol)
   Genes: COBRAProtein645 [BMD_4876]

165. O-succinylbenzoate synthase, EC 4.2.1.113
   (1R,6R)-6-Hydroxy-2-succinylcyclohexa-2,4-diene-1-carboxylate -> H2O + 2-Succinylbenzoate  (cytosol)
   Genes: COBRAProtein647 [BMD_4873] or COBRAProtein646 [BMD_1072]

166. O-succinylbenzoic acid-CoA ligase, EC 6.2.1.26
   ATP + CoA + 2-Succinylbenzoate -> AMP + Diphosphate + 2-Succinylbenzoyl-CoA  (cytosol)
   Genes: COBRAProtein648 [BMD_4874]

167. naphthoate synthase, EC 4.1.3.36
   H+ + 2-Succinylbenzoyl-CoA <-> H2O + 1,4-Dihydroxy-2-naphthoyl-CoA  (cytosol)
   Genes: COBRAProtein649 [BMD_4875]

168. 1,4-dihydroxy-2-naphthoyl-CoA hydrolase, EC 3.1.2.28
   H2O + 1,4-Dihydroxy-2-naphthoyl-CoA -> H+ + CoA + 1,4-Dihydroxy-2-naphthoate  (cytosol)

169. 1,4-dihydroxy-2-naphthoate octaprenyltransferase, EC 2.5.1.74
   H+ + 1,4-Dihydroxy-2-naphthoate + all-trans-Octaprenyldiphosphate -> Diphosphate + CO2 + 2-demethylmenaquinol-8  (cytosol)
   Genes: COBRAProtein650 [BMD_2219]

170. ubiquinone/menaquinone biosynthesis methyltransferase, EC 2.1.1.163
   S-Adenosyl-L-methionine + 2-demethylmenaquinol-8 -> H+ + S-Adenosyl-L-homocysteine + Menaquinol8  (cytosol)
   Genes: COBRAProtein651 [BMD_4316]

171. 1,4-dihydroxy-2-naphthoate octaprenyltransferase, EC 2.5.1.0
   1,4-Dihydroxy-2-naphthoate + Phytyldiphosphate -> H+ + Diphosphate + CO2 + 2-Phytyl-1,4-naphthoquinone  (cytosol)
   Genes: COBRAProtein650 [BMD_2219]
   Evidence: PMID 9660189, 12195810

172. ubiquinone/menaquinone biosynthesis methyltransferase, EC 2.1.1.163
   S-Adenosyl-L-methionine + 2-Phytyl-1,4-naphthoquinone -> H+ + S-Adenosyl-L-homocysteine + Phylloquinone  (cytosol)
   Genes: COBRAProtein651 [BMD_4316]

173. pyridoxine biosynthesis protein, EC 4.3.3.6
   L-Glutamine + D-Glyceraldehyde3-phosphate + D-Ribulose5-phosphate -> 3 H2O + H+ + L-Glutamate + Orthophosphate + Pyridoxalphosphate  (cytosol)
   Genes: COBRAProtein655 [BMD_2328] or COBRAProtein653 [BMD_0015] or COBRAProtein654 [BMD_0016]

174. pyridoxine kinase, EC 2.7.1.35
   ATP + pyridoxal -> H+ + ADP + Pyridoxalphosphate  (cytosol)
   Genes: COBRAProtein656 [BMD_5201]
   Evidence: PMID 12195810, 12196147

175. pyridoxine kinase, EC 2.7.1.35
   ATP + pyridoxamine -> H+ + ADP + pyridoxamine5-phosphate  (cytosol)
   Genes: COBRAProtein656 [BMD_5201]

176. protein-Npi-phosphohistidine---sucrose phosphotransferase, EC 2.7.1.211
   Sucrose + ProteinN(pi)-phospho-L-histidine <-> Sucrose6-phosphate + Proteinhistidine  (cytosol)
   Genes: COBRAProtein1019 [BMD_3721] or COBRAProtein1017 [BMD_0882] or COBRAProtein1018 [BMD_3696] or COBRAProtein1020 [BMD_4002]

177. selenide, water dikinase, EC 2.7.9.3
   H2O + ATP + selane -> AMP + Orthophosphate + Selenophosphoricacid  (cytosol)

178. molybdopterin adenylyltransferase, EC 2.7.7.75
   ATP + Molybdopterin -> Diphosphate + Adenylatedmolybdopterin  (cytosol)
   Genes: COBRAProtein1067 [BMD_3783]

179. molybdopterin molybdotransferase, EC 2.10.1.1
   Adenylatedmolybdopterin + Molybdate -> H2O + AMP + Molybdoenzymemolybdenumcofactor  (cytosol)
   Genes: COBRAProtein1060 [BMD_3781]

180. molybdenum cofactor cytidylyltransferase, EC 2.7.7.76
   CTP + Molybdoenzymemolybdenumcofactor -> Diphosphate + Cytidylylmolybdenumcofactor  (cytosol)
   Genes: COBRAProtein1021 [BMD_2559]

181. molybdenum cofactor guanylyltransferase, EC 2.7.7.77
   GTP + Molybdoenzymemolybdenumcofactor -> Diphosphate + Guanylylmolybdenumcofactor  (cytosol)
   Genes: COBRAProtein1068 [BMD_5022]

182. nicotinamide-nucleotide amidase, EC 3.5.1.42
   H2O + NicotinamideD-ribonucleotide -> Ammonia + NicotinateD-ribonucleotide  (cytosol)
   Genes: COBRAProtein1070 [BMD_4107]

183. cyclic pyranopterin monophosphate synthase, EC 4.6.1.17
   H2O + (8S)-3',8-Cyclo-7,8-dihydroguanosine5'-triphosphate -> Diphosphate + PrecursorZ  (cytosol)
   Genes: COBRAProtein1076 [BMD_3782]

184. thiazole tautomerase, EC 5.3.99.10
   2-[(2R,5Z)-2-Carboxy-4-methylthiazol-5(2H)-ylidene]ethylphosphate <-> 2-(2-Carboxy-4-methylthiazol-5-yl)ethylphosphate  (cytosol)
   Genes: COBRAProtein1080 [BMD_0551]

185. lipoate---protein ligase, EC 6.3.1.20
   ATP + (R)-Lipoate + Apoprotein -> AMP + Diphosphate + ProteinN6-(lipoyl)lysine  (cytosol)
   Genes: COBRAProtein1082 [BMD_0611] or COBRAProtein1083 [BMD_4467]

186. lipoyl synthase, EC 2.8.1.8
   2 S-Adenosyl-L-methionine + 2 Sulfurdonor + ProteinN6-(octanoyl)lysine -> 2 L-Methionine + 2 5-Deoxyadenosine + ProteinN6-(lipoyl)lysine  (cytosol)
   Genes: COBRAProtein583 [BMD_4971]

Subsystem: Metabolism of cofactors and vitamins